SRR9205866.asm1 (Gibbons-Lab/2021_microbiome_course_data): Folate biosynthesis
Organism: an organism or community that the file does not name
5 reactions and 3 genes.
The model file names no subsystems; reactions are grouped by the subsystem or pathway that their identifiers have in BiGG, VMH, KEGG or MetaCyc, so a group may be only a fragment of its pathway.

1. Dihydrofolate:NAD+ oxidoreductase, EC 1.5.1.3
   Folate + H+ + Nicotinamide adenine dinucleotide - reduced → 7,8-Dihydrofolate + Nicotinamide adenine dinucleotide  (cytosol)
   Genes: k141_59_250

2. Dihydroneopterin aldolase
   Dihydroneopterin → 2 Amino 4 hydroxy 6 hydroxymethyl 7 8 dihydropteridine + Glycolaldehyde  (cytosol)
   Genes: k141_104_81

3. Dihydropteroate synthase
   2 Amino 4 hydroxy 6 hydroxymethyl 7 8 dihydropteridine + 4-Aminobenzoate → Dihydropteroate + H2O  (cytosol)
   Genes: k141_65_55

4. 5,6,7,8-Tetrahydrofolate:NAD+ oxidoreductase, EC 1.5.1.3
   Folate + 2 H+ + 2 Nicotinamide adenine dinucleotide - reduced → 2 Nicotinamide adenine dinucleotide + 5,6,7,8-Tetrahydrofolate  (cytosol)
   Genes: k141_59_250

5. 5,6,7,8-Tetrahydrofolate:NADP+ oxidoreductase, EC 1.5.1.3
   Folate + 2 H+ + 2 Nicotinamide adenine dinucleotide phosphate - reduced → 2 Nicotinamide adenine dinucleotide phosphate + 5,6,7,8-Tetrahydrofolate  (cytosol)
   Genes: k141_59_250